Lipoic acid metabolism in Azorhizobium caulinodans (strain ATCC 43989 / DSM 5975 / ORS 571)
Subsystem of Path2Models BMID000000140621, a genome-scale metabolic model of Azorhizobium caulinodans (strain ATCC 43989 / DSM 5975 / ORS 571). It holds 4 reactions and 2 genes.
The model assigns no subsystems; reactions are grouped by the KEGG pathway of their KEGG reaction, so a group may be only a fragment of its pathway. Arrows are two-way because the pipeline did not curate directions.

- 2 5'-deoxyadenosine + 2 L-methionine zwitterion + a [lipoyl-carrier protein] N6-lipoyl-L-lysine ⇌ 2 S-adenosyl-L-methionine + Protein N6-(octanoyl)lysine + 2 a sulfur acceptor in the intracellular. protein N6-(octanoyl)lysine:sulfur sulfurtransferase (EC 2.8.1.8), encoded by AZC_1747.
- apoprotein + octanoyl-[acyl-carrier protein] ⇌ Protein N6-(octanoyl)lysine + holo-[acyl-carrier protein] in the intracellular. octanoyl-[acp]:protein N6-octanoyltransferase (EC 2.3.1.181), encoded by AZC_2839.
- holo-[acyl-carrier protein] + a [lipoyl-carrier protein] N6-lipoyl-L-lysine ⇌ Lipoyl-[acp] + apoprotein in the intracellular. lipoyl-[acp]:protein N6-lipoyltransferase (EC 2.3.1.181), encoded by AZC_2839.
- 2 5'-deoxyadenosine + 2 L-methionine zwitterion + Lipoyl-[acp] ⇌ 2 S-adenosyl-L-methionine + 2 a sulfur acceptor + octanoyl-[acyl-carrier protein] in the intracellular. octanoyl-[acp]:sulfur sulfurtransferase (EC 2.8.1.8), encoded by AZC_1747.

Genes: AZC_1747, AZC_2839